One subsystem of Latilactobacillus_curvatus_ELA214061_testmultiplegenomes (TheMEMOLab/SalmonMicrobialGenomeAtlas_SMGA), a genome-scale metabolic model of Latilactobacillus curvatus: 15 reactions.

- 4-hydroxybenzoate + all-trans-Octaprenyl diphosphate -> 3-Octaprenyl-4-hydroxybenzoate + Diphosphate in the cytosol. Hydroxybenzoate octaprenyltransferase (EC 2.5.1.39), no gene assigned.
- 3-Octaprenyl-4-hydroxybenzoate + H+ -> 2-Octaprenylphenol + CO2 in the cytosol. Octaprenyl-hydroxybenzoate decarboxylase (EC 4.1.1.98), no gene assigned.
- 2-Octaprenylphenol + 2 ATP + 3 H2O + NAD+ -> 2-Octaprenyl-6-hydroxyphenol + 2 ADP + 3 H+ + NADH + 2 phosphate in the cytosol. 2-Octaprenylphenol hydroxylase (anaerobic), no gene assigned.
- 2-Octaprenyl-6-hydroxyphenol + S-Adenosyl-L-methionine -> 2-Octaprenyl-6-methoxyphenol + S-Adenosyl-L-homocysteine + H+ in the cytosol. 2-octaprenyl-6-hydroxyphenol methylase (EC 2.1.1.222), no gene assigned.
- 2-Octaprenyl-6-methoxyphenol + 2 ATP + 3 H2O + NAD+ -> 2-Octaprenyl-6-methoxy-1,4-benzoquinol + 2 ADP + 3 H+ + NADH + 2 phosphate in the cytosol. 2-octaprenyl-6-methoxyphenol hydroxylase (anaerobic), no gene assigned.
- 2-Octaprenyl-6-methoxy-1,4-benzoquinol + S-Adenosyl-L-methionine -> 2-Octaprenyl-3-methyl-6-methoxy- 1,4-benzoquinol + S-Adenosyl-L-homocysteine + H+ in the cytosol. 2-Octaprenyl-6-methoxy-benzoquinol methylase (EC 2.1.1.201), no gene assigned.
- 2-Octaprenyl-3-methyl-6-methoxy- 1,4-benzoquinol + 2 ATP + 3 H2O + NAD+ -> 2-Octaprenyl-3-methyl-5-hydroxy-6-methoxy-1,4-benzoquinol + 2 ADP + 3 H+ + NADH + 2 phosphate in the cytosol. 2-Octaprenyl-3-methyl-6-methoxy-1,4-benzoquinol hydroxylase (anaerobic), no gene assigned.
- 2-Octaprenyl-3-methyl-5-hydroxy-6-methoxy-1,4-benzoquinol + S-Adenosyl-L-methionine -> S-Adenosyl-L-homocysteine + H+ + Ubiquinol-8 in the cytosol. 3-Dimethylubiquinonol 3-methyltransferase (EC 2.1.1.64), no gene assigned.
- chorismate <-> Isochorismate in the cytosol. isochorismate synthase (EC 5.4.4.2), no gene assigned.
- 2-Oxoglutarate + H+ + Isochorismate <-> 2-Succinyl-6-hydroxy-2,4-cyclohexadiene-1-carboxylate + CO2 + Pyruvate in the cytosol. 2 succinyl 6 hydroxy 2 4 cyclohexadiene 1 carboxylate synthase, no gene assigned.
- 2-Succinyl-6-hydroxy-2,4-cyclohexadiene-1-carboxylate -> H2O + o-Succinylbenzoate in the cytosol. O-succinylbenzoate-CoA synthase (EC 4.2.1.113), no gene assigned.
- ATP + CoA + o-Succinylbenzoate -> AMP + Diphosphate + O-Succinylbenzoyl-CoA in the cytosol. o-succinylbenzoate-CoA ligase (EC 6.2.1.26), no gene assigned.
- O-Succinylbenzoyl-CoA -> CoA + 1,4-Dihydroxy-2-naphthoate in the cytosol. naphthoate synthase (EC 4.1.3.36), no gene assigned.
- 1,4-Dihydroxy-2-naphthoate + H+ + all-trans-Octaprenyl diphosphate -> 2-Demethylmenaquinol 8 + CO2 + Diphosphate in the cytosol. 1,4-dihydroxy-2-naphthoate octaprenyltransferase (EC 2.5.1.74), no gene assigned.
- 2-Demethylmenaquinol 8 + S-Adenosyl-L-methionine -> S-Adenosyl-L-homocysteine + H+ + Menaquinol 8 in the cytosol. S-adenosylmethione:2-demthylmenaquinole methyltransferase (menaquinone 8) (EC 2.1.1.163), no gene assigned.

Subsystem: Ubiquinone and other terpenoid-quinone biosynthesis